One subsystem of Path2Models BMID000000141108, a genome-scale metabolic model of Aspergillus oryzae (strain ATCC 42149 / RIB 40): 6 reactions and 10 genes.
The model assigns no subsystems; reactions are grouped by the KEGG pathway of their KEGG reaction, so a group may be only a fragment of its pathway. Arrows are two-way because the pipeline did not curate directions.

1. 1D-myo-inositol-3-phosphate lyase (isomerizing), EC 5.5.1.4
   beta-D-glucose 6-phosphate(2-) ⇌ 1D-myo-inositol 3-phosphate(2-)  (intracellular)
   Genes: AOR_1_660114
   KEGG R07324

2. 1D-myo-Inositol 3-phosphate phosphohydrolase, EC 3.1.3.25
   H2O + 1D-myo-inositol 3-phosphate(2-) ⇌ myo-inositol + phosphate  (intracellular)
   Genes: AOR_1_166104 or AOR_1_428074
   KEGG R01187

3. myo-Inositol:NAD+ 2-oxidoreductase, EC 1.1.1.18
   H(+) + NADH(2-) + 2,4,6/3,5-pentahydroxycyclohexanone ⇌ myo-inositol + NAD(+)  (intracellular)
   Genes: AOR_1_1050054
   KEGG R01183

4. dTDPglucose 4,6-hydro-lyase, EC 4.2.1.46
   H2O + dTDP-4-dehydro-6-deoxy-alpha-D-glucose ⇌ dTDP-alpha-D-glucose  (intracellular)
   Genes: AOR_1_1830054
   KEGG R06513

5. ATP:D-glucose 6-phosphotransferase, EC 2.7.1.1, 2.7.1.2
   H(+) + beta-D-glucose 6-phosphate(2-) + ADP ⇌ ATP + D-glucopyranose  (intracellular)
   Genes: AOR_1_1274164 or AOR_1_150174 or AOR_1_186094
   KEGG R00299

6. alpha-D-Glucose 1-phosphate 1,6-phosphomutase, EC 5.4.2.2, 5.4.2.5
   beta-D-glucose 6-phosphate(2-) ⇌ alpha-D-glucose 1-phosphate(2-)  (intracellular)
   Genes: AOR_1_1318154 or AOR_1_824054
   KEGG R08639

Genes: AOR_1_660114, AOR_1_166104, AOR_1_428074, AOR_1_1050054, AOR_1_1830054, AOR_1_1274164, AOR_1_150174, AOR_1_186094, AOR_1_1318154, AOR_1_824054

Subsystem: Streptomycin biosynthesis